Phenylalanine, tyrosine and tryptophan biosynthesis in Clostridium pasteurianum BC1
Subsystem of Clostridium_pasteurianum_BC1_SEED_model (Waschina/gapseqEval), a genome-scale metabolic model of Clostridium pasteurianum BC1. It holds 19 reactions and 19 genes.
The model file names no subsystems; reactions are grouped by the subsystem or pathway that their identifiers have in BiGG, VMH, KEGG or MetaCyc, so a group may be only a fragment of its pathway.

1. ATP:shikimate 3-phosphotransferase (rxn01739_c0), EC 2.7.1.71
   ATP + Shikimate <-> ADP + H+ + 3-phosphoshikimate  (cytosol_0)
   Genes: fig|86416.3.peg.4649

2. Phosphoenolpyruvate 3 phosphoshikimate 5 O 1 carboxyvinyl transferase (rxn02476_c0), EC 2.5.1.19
   3-phosphoshikimate + Phosphoenolpyruvate -> 5-O--1-Carboxyvinyl-3-phosphoshikimate + Phosphate  (cytosol_0)
   Genes: unknown gene

3. 5 O 1 Carboxyvinyl 3 phosphoshikimate phosphate lyase chorismate forming (rxn01255_c0), EC 4.2.3.5
   5-O--1-Carboxyvinyl-3-phosphoshikimate -> Phosphate + Chorismate  (cytosol_0)
   Genes: fig|86416.3.peg.4651

4. Chorismate pyruvate-lyase (amino-accepting) (rxn00727_c0), EC 4.1.3.27
   L-Glutamine + Chorismate -> Pyruvate + L-Glutamate + H+ + Anthranilate  (cytosol_0)
   Genes: (fig|86416.3.peg.1510 or fig|86416.3.peg.3488) and (fig|86416.3.peg.1510 or fig|86416.3.peg.3489)

5. N 5 Phospho D ribosylanthranilate pyrophosphate phosphoribosyl transferase (rxn00791_c0), EC 2.4.2.18
   Anthranilate + PRPP -> PPi + H+ + N-5-phosphoribosyl-anthranilate  (cytosol_0)
   Genes: fig|86416.3.peg.3487

6. N-(5-Phospho-beta-D-ribosyl)anthranilate ketol-isomerase (rxn02508_c0), EC 5.3.1.24
   N-5-phosphoribosyl-anthranilate <-> 1-(2-carboxyphenylamino)-1-deoxyribulose 5-phosphate  (cytosol_0)
   Genes: fig|86416.3.peg.3485

7. 1 2 Carboxyphenylamino 1 deoxy D ribulose 5 phosphate carboxy lyasecyclizing (rxn02507_c0), EC 4.1.1.48
   H+ + 1-(2-carboxyphenylamino)-1-deoxyribulose 5-phosphate -> H2O + CO2 + Indoleglycerol phosphate  (cytosol_0)
   Genes: fig|86416.3.peg.3486

8. 1S 2R 1 C indol 3 ylglycerol 3 phosphate D glyceraldehyde 3 phosphate lyase (rxn01682_c0), EC 4.1.2.8, 4.2.1.20
   Indoleglycerol phosphate <-> Glyceraldehyde3-phosphate + indol  (cytosol_0)
   Genes: (fig|86416.3.peg.3484 and fig|86416.3.peg.3483) or fig|86416.3.peg.1199

9. L serine hydro lyase adding indole L tryptophan forming (rxn00474_c0), EC 4.2.1.122, 4.2.1.20
   L-Serine + indol -> H2O + L-Tryptophan  (cytosol_0)
   Genes: (fig|86416.3.peg.3484 and fig|86416.3.peg.3483) or fig|86416.3.peg.1199

10. chorismate pyruvate lyase amino accepting anthranilate forming (rxn00726_c0), EC 4.1.3.27
   NH3 + Chorismate -> H2O + Pyruvate + H+ + Anthranilate  (cytosol_0)
   Genes: (fig|86416.3.peg.1510 or fig|86416.3.peg.3489) and (fig|86416.3.peg.1510 or fig|86416.3.peg.3488)

11. Shikimate NADP plus 3 oxidoreductase (rxn01740_c0), EC 1.1.1.25, 1.1.1.282
   NADP + Shikimate <-> NADPH + H+ + 3-Dehydroshikimate  (cytosol_0)
   Genes: fig|86416.3.peg.4650

12. L arogenate 2 oxoglutarate aminotransferase (rxn01270_c0), EC 2.6.1.57, 2.6.1.78
   Oxaloacetate + Pretyrosine <-> L-Aspartate + Prephenate  (cytosol_0)
   Genes: fig|86416.3.peg.3656

13. Prephenate:NAD+ oxidoreductase(decarboxylating) (rxn01268_c0), EC 1.3.1.12
   NAD + Prephenate -> NADH + CO2 + p-hydroxyphenylpyruvate  (cytosol_0)
   Genes: fig|86416.3.peg.4654

14. Prephenate:NADP+ oxidoreductase(decarboxylating) (rxn01269_c0), EC 1.3.1.13
   NADP + Prephenate -> NADPH + CO2 + p-hydroxyphenylpyruvate  (cytosol_0)
   Genes: fig|86416.3.peg.4654

15. prephenate hydro lyase decarboxylating phenylpyruvate forming (rxn01000_c0), EC 4.2.1.51, 4.2.1.91
   H+ + Prephenate -> H2O + CO2 + Phenylpyruvate  (cytosol_0)
   Genes: fig|86416.3.peg.3982 or fig|86416.3.peg.1417

16. L arogenate hydro lyase decarboxylating L phenylalanine forming (rxn00490_c0), EC 4.2.1.51, 4.2.1.91
   H+ + Pretyrosine -> H2O + CO2 + L-Phenylalanine  (cytosol_0)
   Genes: fig|86416.3.peg.1417

17. Phosphoenolpyruvate D erythrose 4 phosphate C 1 carboxyvinyltransferase phosphate hydrolysing 2 carboxy 2 oxoethyl forming (rxn01332_c0), EC 2.5.1.54, 4.1.2.15
   H2O + Phosphoenolpyruvate + D-Erythrose4-phosphate -> Phosphate + DAHP  (cytosol_0)
   Genes: fig|86416.3.peg.4655 and unknown genes

18. 2 Dehydro 3 deoxy D arabino heptonate 7 phosphate phosphate lyase cyclyzing (rxn02212_c0), EC 4.2.3.4
   DAHP -> Phosphate + 5-Dehydroquinate  (cytosol_0)
   Genes: fig|86416.3.peg.4653

19. 3-Dehydroquinate hydro-lyase (rxn02213_c0), EC 4.2.1.10
   5-Dehydroquinate -> H2O + 3-Dehydroshikimate  (cytosol_0)
   Genes: fig|86416.3.peg.4648

Genes: fig|86416.3.peg.3484, fig|86416.3.peg.3483, fig|86416.3.peg.1199, fig|86416.3.peg.4649, fig|86416.3.peg.4654, fig|86416.3.peg.4653, fig|86416.3.peg.1510, fig|86416.3.peg.3488, fig|86416.3.peg.3489, fig|86416.3.peg.4650, fig|86416.3.peg.3982, fig|86416.3.peg.1417, fig|86416.3.peg.4651, fig|86416.3.peg.3656, fig|86416.3.peg.3485, fig|86416.3.peg.3487, fig|86416.3.peg.4648, fig|86416.3.peg.4655, fig|86416.3.peg.3486